Carbon fixation in photosynthetic organisms in Sorghum bicolor
Subsystem of Sorghum_bicolor_SEED_model (dengxiao01/model_contorl), a genome-scale metabolic model of Sorghum bicolor. It holds 7 reactions and 13 genes.
The model file names no subsystems; reactions are grouped by the subsystem or pathway that their identifiers have in BiGG, VMH, KEGG or MetaCyc, so a group may be only a fragment of its pathway.

reaction | equation | compartment | EC | gene rule | PMID
3 phospho D glycerate carboxy lyase dimerizing D ribulose 1 5 bisphosphate forming x0 | H2O + CO2 + D-Ribulose 1,5-bisphosphate -> 2 H+ + 2 3-Phosphoglycerate | peroxisome_0 | 4.1.1.39 | Sobic.005G042000.1 | -
ATP:D-ribulose-5-phosphate 1-phosphotransferase | ATP + D-Ribulose5-phosphate -> ADP + H+ + D-Ribulose 1,5-bisphosphate | stroma_0 | 2.7.1.19 | Sobic.006G200800.1 or Sobic.004G272100.1 | -
3 phospho D glycerate carboxy lyase dimerizing D ribulose 1 5 bisphosphate forming d0 | H2O + CO2 + D-Ribulose 1,5-bisphosphate -> 2 H+ + 2 3-Phosphoglycerate | stroma_0 | 4.1.1.39 | (Sobic.K039100.1 or Sobic.005G194400.1 or Sobic.K039000.1) or Sobic.005G042000.1 | -
Sedoheptulose 1,7-bisphosphate D-glyceraldehyde-3-phosphate-lyase | Sedoheptulose 1,7-bisphosphate <-> Glycerone-phosphate + D-Erythrose4-phosphate | cytosol_0 | 4.1.2.-, 4.1.2.13 | Sobic.004G146000.1 or Sobic.005G056400.1 or Sobic.003G096000.1 or Sobic.008G053200.1 or Sobic.003G393900.1 or Sobic.010G188300.1 | -
Sedoheptulose 1,7-bisphosphate D-glyceraldehyde-3-phosphate-lyase | Sedoheptulose 1,7-bisphosphate <-> Glycerone-phosphate + D-Erythrose4-phosphate | stroma_0 | 4.1.2.-, 4.1.2.13 | Sobic.004G146000.1 or Sobic.005G056400.1 or Sobic.003G096000.1 or Sobic.008G053200.1 or Sobic.003G393900.1 or Sobic.010G188300.1 | -
Sedoheptulose 1,7-bisphosphate 1-phosphohydrolase | H2O + Sedoheptulose 1,7-bisphosphate <-> Phosphate + Sedoheptulose7-phosphate | cytosol_0 | 3.1.3.11, 3.1.3.37 | Sobic.003G359100.1 | -
Sedoheptulose 1,7-bisphosphate 1-phosphohydrolase | H2O + Sedoheptulose 1,7-bisphosphate <-> Phosphate + Sedoheptulose7-phosphate | stroma_0 | 3.1.3.11, 3.1.3.37 | Sobic.003G359100.1 | -

Genes: Sobic.K039100.1, Sobic.005G194400.1, Sobic.K039000.1, Sobic.005G042000.1, Sobic.006G200800.1, Sobic.004G272100.1, Sobic.004G146000.1, Sobic.005G056400.1, Sobic.003G096000.1, Sobic.008G053200.1, Sobic.003G393900.1, Sobic.010G188300.1, Sobic.003G359100.1